Pathway: Homologous recombination - Clostridium tetani E88
KEGG pathway ctc03440
Organism: Clostridium tetani E88 (Prokaryotes > Bacteria > Clostridia > Clostridium)
Projected from a reference pathway through KEGG orthologs, so not all of it need apply to this organism.
Class: Genetic Information Processing > Replication and repair

Genes:
* recJ (CTC_01744): single-stranded-DNA-specific exonuclease recJ [K07462; EC 3.1.-.-]
* CTC_00108: single-strand binding protein [K03111]
* CTC_01681: single-strand DNA binding protein [K03111]
* recF (CTC_00092): recFprotein [K03629]
* recO (CTC_02017): DNA repair protein recO [K03584]
* recR (CTC_00073): recombination protein recR [K06187]
* recA (CTC_01289): recA protein [K03553]
* CTC_02103: DNA polymerase I [K02335; EC 2.7.7.7]
* ruvA (CTC_02212): holliday junction DNA helicase ruvA [K03550]
* ruvB (CTC_02211): holliday junction DNA helicase ruvB [K03551; EC 5.6.2.4]
* recG (CTC_01231): ATP-dependent DNA helicase recG [K03655; EC 5.6.2.4]
* CTC_00322: exodeoxyribonuclease V alpha chain [K03581; EC 3.1.11.5]
* CTC_02491: DNA polymerase III, alpha chain [K02337; EC 2.7.7.7]
* CTC_01271: DNA polymerase III, alpha chain [K03763; EC 2.7.7.7]
* CTC_00093: DNA polymerase III, beta chain [K02338; EC 2.7.7.7]
* CTC_00075: DNA polymerase III subunits gamma and tau [K02343; EC 2.7.7.7]
* CTC_02041: DNA polymerase III, delta subunit [K02340; EC 2.7.7.7]
* CTC_00221: DNA polymerase III delta subunit [K02341; EC 2.7.7.7]
* CTC_01116: DNA polymerase III alpha subunit [K02342; EC 2.7.7.7]
* CTC_01218: primosomal protein N [K04066; EC 5.6.2.4]
